Cardiolipin Biosynthesis CL(20:3(11Z,14Z,17Z)/18:1(9Z)/22:5(7Z,10Z,13Z,16Z,19Z)/20:2(11Z,14Z)) (SMP0240864)

Organism: Homo sapiens
Category: Metabolite Pathway / Metabolic

Summary
Cardiolipin (CL) is an important component of the inner mitochondrial membrane where it constitutes about 20% of the total lipid composition. It is essential for the optimal function of numerous enzymes that are involved in mitochondrial energy metabolism (Wikipedia). Cardiolipin biosynthesis occurs mainly in the mitochondria, but there also exists an alternative synthesis route for CDP-diacylglycerol that takes place in the endoplasmic reticulum. This second route may supplement this pathway. All membrane-localized enzymes are coloured dark green in the image. First, dihydroxyacetone phosphate (or glycerone phosphate) from glycolysis is used by the cytosolic enzyme glycerol-3-phosphate dehydrogenase [NAD(+)] to synthesize sn-glycerol 3-phosphate. Second, the mitochondrial outer membrane enzyme glycerol-3-phosphate acyltransferase esterifies an acyl-group to the sn-1 position of sn-glycerol 3-phosphate to form 1-acyl-sn-glycerol 3-phosphate (lysophosphatidic acid or LPA). Third, the enzyme 1-acyl-sn-glycerol-3-phosphate acyltransferase converts LPA into phosphatidic acid (PA or 1,2-diacyl-sn-glycerol 3-phosphate) by esterifying an acyl-group to the sn-2 position of the glycerol backbone. PA is then transferred to the inner mitochondrial membrane to continue cardiolipin synthesis. Fourth, magnesium-dependent phosphatidate cytidylyltransferase catalyzes the conversion of PA into CDP-diacylglycerol. Fifth, CDP-diacylglycerol--glycerol-3-phosphate 3-phosphatidyltransferase synthesizes phosphatidylglycerophosphate (PGP). Sixth, phosphatidylglycerophosphatase and protein-tyrosine phosphatase dephosphorylates PGP to form phosphatidylglycerol (PG). Last, cardiolipin synthase catalyzes the synthesis of cardiolipin by transferring a phosphatidyl group from a second CDP-diacylglycerol to PG. It requires a divalent metal cation cofactor.

Reactions among these elements
1. Dihydroxyacetone phosphate + NADH => Glycerol 3-phosphate + NAD; catalyst: Glycerol-3-phosphate dehydrogenase [NAD(+)], cytoplasmic (GPD1)

Proteins
Glycerol-3-phosphate dehydrogenase [NAD(+)], cytoplasmic (GPD1, P21695); 1-Acyl-sn-glycerol-3-phosphate acyltransferase epsilon (AGPAT5, Q9NUQ2); Phosphatidate cytidylyltransferase 2 (CDS2, O95674); CDP-diacylglycerol--glycerol-3-phosphate 3-phosphatidyltransferase, mitochondrial (PGS1, Q32NB8); Phosphatidylglycerophosphatase and protein-tyrosine phosphatase 1 (PTPMT1, Q8WUK0); Cardiolipin synthase (CRLS1, Q9UJA2); Glycerol-3-phosphate acyltransferase

Genes in the diagram
GPAM

Metabolites
Coenzyme A; Cytidine monophosphate; Cytidine triphosphate; Dihydroxyacetone phosphate; Eicosatrienoyl-CoA; Glycerol 3-phosphate; Hydrogen Ion; NAD; NADH; Oleoyl-CoA; PG(16:0/16:0); Phosphate; Pyrophosphate; Water

References
PMID 16678169, PMID 21173190, PMID 22409430, PMID 16460752, PMID 24549054, PMID 7772607, PMID 14702039, PMID 17974005